bin21.mdl (vicru93/Community-scale-metabolic-modelling-in-AD): Cofactor and Prosthetic Group Biosynthesis
Organism: an organism or community that the file does not name
7 reactions and 2 genes.
The model file names no subsystems; reactions are grouped by the subsystem or pathway that their identifiers have in BiGG, VMH, KEGG or MetaCyc, so a group may be only a fragment of its pathway.

- H2O + NAD + AIR <-> NADH + 2 Formate + 4 H+ + 4-Amino-5-phosphomethyl-2-methylpyrimidine in the cytosol. 4-amino-2-methyl-5-phosphomethylpyrimidine synthetase, encoded by bin21.fa_assembly.RAST.CDS.1651_mRNA and bin21.fa_assembly.RAST.CDS.1651.
- 2-Octaprenyl-6-methoxyphenol + 3 H2O + 2 ATP + NAD -> 2-Octaprenyl-6-methoxy-1,4-benzoquinol + NADH + 2 ADP + 2 Phosphate + 3 H+ in the cytosol. 2-octaprenyl-6-methoxyphenol hydroxylase (anaerobic), no gene assigned.
- NADH + H+ + 2-C-methyl-D-erythritol2-4-cyclodiphosphate -> H2O + NAD + 1-Hydroxy-2-methyl-2-butenyl 4-diphosphate in the cytosol. 2C-methyl-D-erythritol 2,4 cyclodiphosphate dehydratase, no gene assigned.
- ProtoporphyrinogenIX + 3 Fumarate -> Protoporphyrin + 3 Succinate in the cytosol. protoporphyrinogen oxidase (anaerobic) (EC 1.3.3.4), no gene assigned.
- S-Adenosyl-L-methionine + 2-Demethylmenaquinone 8 -> S-Adenosyl-homocysteine + H+ + Menaquinone 8 in the cytosol. S-adenosylmethione:2-demethylmenaquinone methyltransferase, no gene assigned.
- 2-Octaprenyl3-methyl-6-methoxy- 1,4-benzoquinol + 3 H2O + 2 ATP + NAD -> NADH + 2 ADP + 2 Phosphate + 3 H+ + 2-Octaprenyl-3-methyl-5-hydroxy-6-methoxy-1,4-benzoquinol in the cytosol. 2-Octaprenyl-3-methyl-6-methoxy-1,4-benzoquinol hydroxylase (anaerobic), no gene assigned.
- 2-Octaprenylphenol + 3 H2O + 2 ATP + NAD -> 2-Octaprenyl-6-hydroxyphenol + NADH + 2 ADP + 2 Phosphate + 3 H+ in the cytosol. 2-Octaprenylphenol hydroxylase (anaerobic), no gene assigned.